One subsystem of Path2Models BMID000000141694, a genome-scale metabolic model of Methanoplanus petrolearius (strain DSM 11571 / OCM 486 / SEBR 4847): 1 reaction and 3 genes.
The model assigns no subsystems; reactions are grouped by the KEGG pathway of their KEGG reaction, so a group may be only a fragment of its pathway. Arrows are two-way because the pipeline did not curate directions.

1. (1S,2R)-1-C-(indol-3-yl)glycerol 3-phosphate D-glyceraldehyde-3-phosphate-lyase, EC 4.1.2.8, 4.2.1.20
   indole + D-glyceraldehyde 3-phosphate <=> (1S,2R)-1-C-(indol-3-yl)glycerol 3-phosphate(2-)  (intracellular)
   Genes: trpA or MetaCyc_GHOF_936_MONOMER or MetaCyc_GHOF_937_MONOMER

Genes: trpA, MetaCyc_GHOF_936_MONOMER, MetaCyc_GHOF_937_MONOMER

Subsystem: Benzoxazinoid biosynthesis